Steroid hormone biosynthesis in Mycobacterium tuberculosis 7199-99
Subsystem of Path2Models BMID000000142335, a genome-scale metabolic model of Mycobacterium tuberculosis 7199-99. It holds 1 reaction and 1 gene.
The model assigns no subsystems; reactions are grouped by the KEGG pathway of their KEGG reaction, so a group may be only a fragment of its pathway. Arrows are two-way because the pipeline did not curate directions.

- H(+) + NADH(2-) + 3beta-hydroxy-5beta-pregnan-20-one <=> Pregnanediol + NAD(+) in the intracellular. Pregnanediol:NAD+ oxidoreductase (EC 1.1.1.53), encoded by MT7199_2033.